BiGGr 1045010_61: Cysteine Metabolism
Organism: Escherichia coli O157 (genome 1045010.61)
12 reactions and 20 genes.
The model file names no subsystems; reactions are grouped by the subsystem or pathway that their identifiers have in BiGG, VMH, KEGG or MetaCyc, so a group may be only a fragment of its pathway.

- ATP(4-) + GTP(4-) + H2O + sulfate → 5'-adenylyl sulfate(2-) + GDP(3-) + phosphate + diphosphate(3-) in the cytosol. Sulfate adenyltransferase (EC 2.7.7.4), encoded by LCJNCHEO_03146 and LCJNCHEO_03147.
- 5'-adenylyl sulfate(2-) + ATP(4-) → ADP(3-) + hydron + 3'-phosphonato-5'-adenylyl sulfate(4-) in the cytosol. adenylyl-sulfate kinase (EC 2.7.1.25), encoded by LCJNCHEO_03148.
- 5 hydron + 3 NADPH(4-) + sulfite → 3 H2O + hydrogen sulfide + 3 NADP(3-) in the cytosol. sulfite reductase (NADPH2) (EC 1.8.1.2), encoded by LCJNCHEO_03133 and LCJNCHEO_03134.
- O-acetyl-L-serine + hydrogen sulfide → acetate + L-cysteine zwitterion + hydron in the cytosol. cysteine synthase (EC 2.5.1.47, 2.5.1.65), encoded by LCJNCHEO_03478 or LCJNCHEO_03484.
- L-cysteine zwitterion + H2O → hydrogen sulfide + ammonium + pyruvate in the cytosol. Cysteine Desulfhydrase (EC 4.4.1.1, 4.4.1.28, 4.4.1.8), encoded by LCJNCHEO_02862 or LCJNCHEO_02089.
- 2-oxoglutarate(2-) + L-cysteine zwitterion → L-glutamate(1-) + 3-mercaptopyruvate in the cytosol. cysteine transaminase irreversible (EC 2.6.1.1, 2.6.1.3), encoded by LCJNCHEO_00354.
- hydrogen cyanide + 3-mercaptopyruvate → hydron + pyruvate + thiocyanate in the cytosol. 3-mercaptopyruvate sulfurtransferase (EC 2.8.1.2), encoded by LCJNCHEO_03379.
- 3-sulfinato-L-alaninate(2-) + 2 hydron → L-alanine + sulfur dioxide in the cytosol. L-cysteine sulfinic acid desulfurase (EC 4.1.1.12, 4.4.1.1), encoded by LCJNCHEO_03082 or LCJNCHEO_04403.
- acetyl-CoA(4-) + L-serine ⇌ O-acetyl-L-serine + coenzyme A(4-) in the cytosol. serine O-acetyltransferase (EC 2.3.1.30), encoded by LCJNCHEO_02245.
- H2O + adenosine 3',5'-bismonophosphate(4-) → adenosine 5'-monophosphate(2-) + phosphate in the cytosol. 3',5'-bisphosphate nucleotidase (EC 3.1.3.7, 3.1.3.97), encoded by LCJNCHEO_01548.
- L-cysteinylglycine zwitterion + H2O → L-cysteine zwitterion + glycine in the cytosol. alanyl aminopeptidase (cys-gly) (EC 3.4.11.1, 3.4.11.2, 3.4.11.23), encoded by LCJNCHEO_00350 or LCJNCHEO_01507 or LCJNCHEO_03376 or LCJNCHEO_01111.
- D-cysteine zwitterion + H2O → hydrogen sulfide + ammonium + pyruvate in the cytosol. D-cysteine desulfhydrase (EC 4.4.1.15), encoded by LCJNCHEO_04130.